One subsystem of 44742.4 (emmamglass/ProbioticsAndWomensHealth), a genome-scale metabolic model of Desulfovibrio fairfieldensis: 5 reactions and 4 genes.
The model file names no subsystems; reactions are grouped by the subsystem or pathway that their identifiers have in BiGG, VMH, KEGG or MetaCyc, so a group may be only a fragment of its pathway.
Gene identifiers with a prefix, such as now:GBF35_11770, appear to be sequence matches in KEGG and can belong to other species.

1. (R)-Prunasin beta-D-glucohydrolase, EC 3.2.1.118
   H2O + (R)-Prunasin ⇌ Mandelonitrile + ALPHA-D-GLUCOSE  (cytosol)
   Genes: now:GBF35_11770 or lxy:O159_27230

2. amygdalin beta-glucosidase, EC 3.2.1.117
   (R)-Prunasin + ALPHA-D-GLUCOSE ⇌ (R)-Amygdalin + H2O  (cytosol)
   Genes: now:GBF35_11770 or lxy:O159_27230

3. (5-Glutamyl)-peptide:amino-acid 5-glutamyltransferase, EC 2.3.2.2
   L-3-Cyanoalanine + L-Glutamate ⇌ gamma-Glutamyl-beta-cyanoalanine + H2O  (cytosol)
   Genes: aci:ACIAD0485

4. alpha-Aminopropiononitrile aminohydrolase, EC 3.5.5.1
   alpha-Aminopropiononitrile + 2 H2O + H+ ⇌ NH3 + D-Alanine  (cytosol)
   Genes: gms:SOIL9_79060

5. gamma-Amino-gamma-cyanobutanoate aminohydrolase, EC 3.5.5.1
   4-Amino-4-cyanobutanoic acid + 2 H2O ⇌ NH3 + D-Glutamate  (cytosol)
   Genes: gms:SOIL9_79060

Subsystem: Cyanoamino acid metabolism